One subsystem of EMBL GEMs Neisseria shayeganii 871, a genome-scale metabolic model of Neisseria shayeganii 871: 11 reactions and 15 genes.
The model file names no subsystems; reactions are grouped by the subsystem or pathway that their identifiers have in BiGG, VMH, KEGG or MetaCyc, so a group may be only a fragment of its pathway.

reaction | equation | compartment | EC | gene rule | PMID
Oxoglutarate dehydrogenase (dihydrolipoamide S-succinyltransferase) | Coenzyme A + S Succinyldihydrolipoamide => Succinyl-CoA + Dihydrolipoamide | cytosol | 2.3.1.61 | WP_009118272.1 | -
Succinyl-CoA synthetase (ADP-forming) | ATP + Coenzyme A + Succinate <=> ADP + Phosphate + Succinyl-CoA | cytosol | 6.2.1.5 | WP_009117892.1 and WP_009117893.1 | -
Fumarase | Fumarate + H2O <=> L-Malate | cytosol | 4.2.1.2 | WP_009119612.1 | -
Malate dehydrogenase | L-Malate + Nicotinamide adenine dinucleotide <=> H+ + Nicotinamide adenine dinucleotide - reduced + Oxaloacetate | cytosol | 1.1.1.37 | WP_040660020.1 | -
Citrate synthase | Acetyl-CoA + H2O + Oxaloacetate => Citrate + Coenzyme A + H+ | cytosol | 2.3.3.3 | WP_009118270.1 | -
Aconitase | Citrate <=> Isocitrate | cytosol | 4.2.1.3 | WP_009117841.1 | -
Aconitase (half-reaction B, Isocitrate hydro-lyase) | Cis-Aconitate + H2O <=> Isocitrate | cytosol | 4.2.1.3 | WP_009117841.1 | -
Isocitrate dehydrogenase (NADP) | Isocitrate + Nicotinamide adenine dinucleotide phosphate <=> 2-Oxoglutarate + CO2 + Nicotinamide adenine dinucleotide phosphate - reduced | cytosol | 1.1.1.42 | WP_040659892.1 | -
2-Oxogluterate dehydrogenase | 2-Oxoglutarate + Coenzyme A + Nicotinamide adenine dinucleotide => CO2 + Nicotinamide adenine dinucleotide - reduced + Succinyl-CoA | cytosol | 2.3.1.61 | (WP_009117791.1 and WP_009118271.1 and WP_009118272.1) or (WP_009118271.1 and WP_009118272.1 and WP_009118378.1) | -
Aconitase (half-reaction A, Citrate hydro-lyase) | Citrate <=> Cis-Aconitate + H2O | cytosol | 4.2.1.3 | WP_009117841.1 | -
Succinate dehydrogenase | Flavin adenine dinucleotide reduced + Fumarate => Flavin adenine dinucleotide oxidized + Succinate | cytosol | 1.3.5.1 | WP_009118266.1 and WP_009118267.1 and WP_009118268.1 and WP_040660024.1 | -

Subsystem: Citric Acid Cycle